One subsystem of KBase model GCF_000227745.2, a genome-scale metabolic model of Thiocystis violascens DSM 198: 4 reactions and 7 genes.
The model file names no subsystems; reactions are grouped by the subsystem or pathway that their identifiers have in BiGG, VMH, KEGG or MetaCyc, so a group may be only a fragment of its pathway.

1. Coenzyme B:coenzyme M:methanophenazine oxidoreductase, EC 1.8.98.1
   H+ + CoM-S-S-CoB + Dihydromethanophenazine → CoM + HTP + Methanophenazine  (cytosol)
   Genes: THIVI_RS15070 or THIVI_RS15075 or THIVI_RS15085

2. ATP:D-fructose-6-phosphate 1-phosphotransferase, EC 2.7.1.11
   ATP + D-fructose-6-phosphate ⇌ ADP + H+ + D-fructose-1,6-bisphosphate  (cytosol)
   Genes: THIVI_RS16510 and THIVI_RS16395

3. D-Fructose-1,6-bisphosphate 1-phosphohydrolase, EC 3.1.3.11
   H2O + D-fructose-1,6-bisphosphate → Phosphate + D-fructose-6-phosphate  (cytosol)
   Genes: THIVI_RS20025

4. D-fructose-1,6-bisphosphate D-glyceraldehyde-3-phosphate-lyase (glycerone-phosphate-forming), EC 4.1.2.13
   D-fructose-1,6-bisphosphate ⇌ Glycerone-phosphate + Glyceraldehyde3-phosphate  (cytosol)
   Genes: THIVI_RS11320

Subsystem: Methane metabolism